Generated by homology with MetaCyc database (JunGeng/Microbiota-D3): UDP-N-acetyl-D-glucosamine biosynthesis II
Organism: Haemophilus parainfluenzae ATCC 33392
3 reactions and 3 genes.

reaction | equation | compartment | EC | gene rule | PMID
PGLUCISOM-RXN: phosphohexose isomerase;phosphoglucose isomerase;glucose-6-phosphate isomerase;Glucose-6-phosphate isomerase;glucose 6-phosphate isomerase | D-glucose-6-phosphate <-> beta-D-fructofuranose 6-phosphate | system | 5.3.1.9 | pgi [WP_005695942.1] | -
L-GLN-FRUCT-6-P-AMINOTRANS-RXN: glutamine:fructose-6-phosphate amidotransferase;D-glucosamine-6-phosphate synthase;glutaminemdashfructose-6-phosphate transaminase;glucosamine:fructose-6-phosphate aminotransferase;L-glutaminemdashD-fructose-6-phosphate aminotransferase;glucosamine-fructose-6-phosphate aminotransferase | beta-D-fructofuranose 6-phosphate + L-glutamine <-> D-Glucosamine phosphate + L-glutamate | system | 2.6.1.16 | glmS [WP_005696946.1] | -
NAG1P-URIDYLTRANS-RXN: UDP-N-acetylglucosamine pyrophosphorylase;N-acetylglucosamine-1-phosphate uridylyltransferase;N-acetylglucosamine-1-phosphate uridyltransferase;UDP-N-acetylglucosamine diphosphorylase | N-acetyl-alpha-D-glucosamine 1-phosphate + H+ + UTP -> diphosphate + UDP-N-acetyl-alpha-D-glucosamine | system | 2.7.7.23 | glmU [WP_005695244.1] | -